Fatty acid synthesis in Escherichia coli ETEC H10407
Subsystem of AGORA2 Escherichia coli ETEC H10407, a genome-scale metabolic model of Escherichia coli ETEC H10407, version 2.01. It holds 125 reactions and 13 genes.

- H+ + NADH + trans-Dec-2-enoyl-[acyl-carrier protein] → Decanoyl-ACP (n-C10:0ACP) + NAD+ in the cytosol. enoyl-[acyl-carrier-protein] reductase (NADH) (n-C10:0) (EC 1.3.1.9), encoded by ETEC_RS07630. MetaNetX MNXR68768.
- Decanoyl-ACP (n-C10:0ACP) + H+ + Malonyl-[acyl-carrier protein] → 3-Oxododecanoyl-[acyl-carrier protein] + acyl carrier protein + CO2 in the cytosol. 3-oxoacyl-[acyl-carrier-protein] synthase (n-C12:0) (EC 2.3.1.41), encoded by (ETEC_RS06320 and ETEC_RS06340) or ETEC_RS13370. MetaNetX MNXR81381.
- 3-Oxododecanoyl-[acyl-carrier protein] + H+ + NADPH ⇌ (R)-3-Hydroxydodecanoyl-[acyl-carrier protein] + NADP+ in the cytosol. 3-oxoacyl-[acyl-carrier-protein] reductase (n-C12:0) (EC 1.1.1.100), encoded by ETEC_RS24805 or ETEC_RS06330. MetaNetX MNXR68184.
- acyl carrier protein + CO2 + H2O + Myristoyl-ACP (n-C14:0ACP) + 2 NADP+ → Dodecanoyl-ACP (n-C12:0ACP) + 3 H+ + Malonyl-[acyl-carrier protein] + 2 NADPH in the cytosol. Fatty-acyl-ACP synthase (n-C14:0ACP), reversed, no gene assigned. MetaNetX MNXR55397.
- Dodecanoyl-ACP (n-C12:0ACP) + H+ + Malonyl-[acyl-carrier protein] → 3-Oxotetradecanoyl-[acyl-carrier protein] + acyl carrier protein + CO2 in the cytosol. 3-oxoacyl-[acyl-carrier-protein] synthase (n-C14:0) (EC 2.3.1.41), encoded by (ETEC_RS06320 and ETEC_RS06340) or ETEC_RS13370. MetaNetX MNXR81382.
- 3-Oxotetradecanoyl-[acyl-carrier protein] + H+ + NADPH ⇌ (R)-3-Hydroxytetradecanoyl-[acyl-carrier protein] + NADP+ in the cytosol. 3-oxoacyl-[acyl-carrier-protein] reductase (n-C14:0) (EC 1.1.1.100), encoded by ETEC_RS24805 or ETEC_RS06330. MetaNetX MNXR68185.
- H+ + Malonyl-[acyl-carrier protein] + Octanoyl-ACP (n-C8:0ACP) → 3-Oxodecanoyl-[acyl-carrier protein] + acyl carrier protein + CO2 in the cytosol. 3-oxoacyl-[acyl-carrier-protein] synthase (n-C10:0) (EC 2.3.1.41), encoded by (ETEC_RS06340 and ETEC_RS06320) or ETEC_RS13370. MetaNetX MNXR81380.
- 3-Oxodecanoyl-[acyl-carrier protein] + H+ + NADPH ⇌ (R)-3-Hydroxydecanoyl-[acyl-carrier protein] + NADP+ in the cytosol. 3-oxoacyl-[acyl-carrier-protein] reductase (n-C10:0) (EC 1.1.1.100), encoded by ETEC_RS06330 or ETEC_RS24805. MetaNetX MNXR68183.
- 10-methyl-undecanoyl-ACP + H+ + Malonyl-[acyl-carrier protein] → 12-methyl-3-oxo-tridecanoyl-ACP + acyl carrier protein + CO2 in the cytosol. 10-methyl-undecanoyl-ACPmalonyl-[acyl-carrier-protein] C-acyltransferase (decarboxylating) (EC 2.3.1.41), encoded by ETEC_RS06320 and ETEC_RS06340. MetaNetX MNXR47572.
- 12-methyl-3-oxo-tridecanoyl-ACP + H+ + NADPH ⇌ 12-methyl-3-hydroxy-tridecanoyl-ACP + NADP+ in the cytosol. 12-methyl-3-oxo-tridecanoyl-ACPNADP+ oxidoreductase (EC 1.1.1.100), encoded by ETEC_RS06330 or ETEC_RS24805. MetaNetX MNXR27700.
- 10-methyl-dodecanoyl-ACP + H+ + Malonyl-[acyl-carrier protein] → 12-methyl-3-oxo-tetra-decanoyl-ACP + acyl carrier protein + CO2 in the cytosol. 10-methyl-dodecanoyl-ACPmalonyl-[acyl-carrier-protein] C-acyltransferase (decarboxylating) (EC 2.3.1.41), encoded by ETEC_RS06320 and ETEC_RS06340. MetaNetX MNXR47558.
- 12-methyl-3-oxo-tetra-decanoyl-ACP + H+ + NADPH ⇌ 12-methyl-3-hydroxy-tetra-decanoyl-ACP + NADP+ in the cytosol. 12-methyl-3-oxo-tetra-decanoyl-ACPNADP+ oxidoreductase (EC 1.1.1.100), encoded by ETEC_RS24805 or ETEC_RS06330. MetaNetX MNXR27650.
- 12-methyl-3-hydroxy-tetra-decanoyl-ACP → 12-methyl-trans-tetra-dec-2-enoyl-ACP + H2O in the cytosol. 12-methyl-3-hydroxy-tetra-decanoyl-ACP hydro-lyase (EC 4.2.1.59), no gene assigned. MetaNetX MNXR27651.
- 12-methyl-trans-tetra-dec-2-enoyl-ACP + H+ + NADH → 12-methyl-tetra-decanoyl-ACP + NAD+ in the cytosol. 12-methyl-trans-tetra-dec-2-enoyl-ACPNAD+ oxidoreductase (A-specific) (EC 1.3.1.9), encoded by ETEC_RS07630. MetaNetX MNXR27711.
- 12-methyl-tetra-decanoyl-ACP + H+ + Malonyl-[acyl-carrier protein] → 14-methyl-3-oxo-hexa-decanoyl-ACP + acyl carrier protein + CO2 in the cytosol. 12-methyl-tetra-decanoyl-ACPmalonyl-[acyl-carrier-protein] C-acyltransferase (decarboxylating) (EC 2.3.1.41), encoded by ETEC_RS06320 and ETEC_RS06340. MetaNetX MNXR47559.
- 14-methyl-3-oxo-hexa-decanoyl-ACP + H+ + NADPH ⇌ 14-methyl-3-hydroxy-hexa-decanoyl-ACP + NADP+ in the cytosol. 14-methyl-3-oxo-hexa-decanoyl-ACPNADP+ oxidoreductase (EC 1.1.1.100), encoded by ETEC_RS24805 or ETEC_RS06330. MetaNetX MNXR27654.
- 14-methyl-3-hydroxy-hexa-decanoyl-ACP → 14-methyl-trans-hexa-dec-2-enoyl-ACP + H2O in the cytosol. 14-methyl-3-hydroxy-hexa-decanoyl-ACP hydro-lyase (EC 4.2.1.59), no gene assigned. MetaNetX MNXR27655.
- 14-methyl-trans-hexa-dec-2-enoyl-ACP + H+ + NADH → 14-methyl-hexa-decanoyl-ACP + NAD+ in the cytosol. 14-methyl-trans-hexa-dec-2-enoyl-ACPNAD+ oxidoreductase (A-specific) (EC 1.3.1.9), encoded by ETEC_RS07630. MetaNetX MNXR27712.
- 11-methyl-dodecanoyl-ACP + H+ + Malonyl-[acyl-carrier protein] → 13-methyl-3-oxo-tetra-decanoyl-ACP + acyl carrier protein + CO2 in the cytosol. 11-methyl-dodecanoyl-ACPmalonyl-[acyl-carrier-protein] C-acyltransferase (decarboxylating) (EC 2.3.1.41), encoded by ETEC_RS06340 and ETEC_RS06320. MetaNetX MNXR47565.
- 13-methyl-3-oxo-tetra-decanoyl-ACP + H+ + NADPH ⇌ 13-methyl-3-hydroxy-tetra-decanoyl-ACP + NADP+ in the cytosol. 13-methyl-3-oxo-tetra-decanoyl-ACPNADP+ oxidoreductase (EC 1.1.1.100), encoded by ETEC_RS24805 or ETEC_RS06330. MetaNetX MNXR27675.
- 13-methyl-3-hydroxy-tetra-decanoyl-ACP → 13-methyl-trans-tetra-dec-2-enoyl-ACP + H2O in the cytosol. 13-methyl-3-hydroxy-tetra-decanoyl-ACP hydro-lyase (EC 4.2.1.59), no gene assigned. MetaNetX MNXR27676.
- 13-methyl-trans-tetra-dec-2-enoyl-ACP + H+ + NADH → 13-methyl-tetra-decanoyl-ACP + NAD+ in the cytosol. 13-methyl-trans-tetra-dec-2-enoyl-ACPNAD+ oxidoreductase (A-specific) (EC 1.3.1.9), encoded by ETEC_RS07630. MetaNetX MNXR27717.
- 13-methyl-tetra-decanoyl-ACP + H+ + Malonyl-[acyl-carrier protein] → 15-methyl-3-oxo-hexa-decanoyl-ACP + acyl carrier protein + CO2 in the cytosol. 13-methyl-tetra-decanoyl-ACPmalonyl-[acyl-carrier-protein] C-acyltransferase (decarboxylating) (EC 2.3.1.41), encoded by ETEC_RS06340 and ETEC_RS06320. MetaNetX MNXR47566.
- 15-methyl-3-oxo-hexa-decanoyl-ACP + H+ + NADPH ⇌ 15-methyl-3-hydroxy-hexa-decanoyl-ACP + NADP+ in the cytosol. 15-methyl-3-oxo-hexa-decanoyl-ACPNADP+ oxidoreductase (EC 1.1.1.100), encoded by ETEC_RS24805 or ETEC_RS06330. MetaNetX MNXR27679.
- 15-methyl-3-hydroxy-hexa-decanoyl-ACP → 15-methyl-trans-hexa-dec-2-enoyl-ACP + H2O in the cytosol. 15-methyl-3-hydroxy-hexa-decanoyl-ACP hydro-lyase (EC 4.2.1.59), no gene assigned. MetaNetX MNXR27680.
- 15-methyl-trans-hexa-dec-2-enoyl-ACP + H+ + NADH → 15-methyl-hexa-decanoyl-ACP + NAD+ in the cytosol. 15-methyl-trans-hexa-dec-2-enoyl-ACPNAD+ oxidoreductase (A-specific) (EC 1.3.1.9), encoded by ETEC_RS07630. MetaNetX MNXR27718.
- 12-methyl-tridecanoyl-ACP + H+ + Malonyl-[acyl-carrier protein] → 14-methyl-3-oxo-pentadecanoyl-ACP + acyl carrier protein + CO2 in the cytosol. 12-methyl-tridecanoyl-ACPmalonyl-[acyl-carrier-protein] C-acyltransferase (decarboxylating) (EC 2.3.1.41), encoded by ETEC_RS06340 and ETEC_RS06320. MetaNetX MNXR47573.
- 14-methyl-3-oxo-pentadecanoyl-ACP + H+ + NADPH ⇌ 14-methyl-3-hydroxy-pentadecanoyl-ACP + NADP+ in the cytosol. 14-methyl-3-oxo-pentadecanoyl-ACPNADP+ oxidoreductase (EC 1.1.1.100), encoded by ETEC_RS24805 or ETEC_RS06330. MetaNetX MNXR27704.
- H+ + Malonyl-[acyl-carrier protein] + Myristoyl-ACP (n-C14:0ACP) → 3-Oxohexadecanoyl-[acyl-carrier protein] + acyl carrier protein + CO2 in the cytosol. 3-oxoacyl-[acyl-carrier-protein] synthase (n-C16:0) (EC 2.3.1.41), encoded by (ETEC_RS06340 and ETEC_RS06320) or ETEC_RS13370. MetaNetX MNXR81383.
- 3-Oxohexadecanoyl-[acyl-carrier protein] + H+ + NADPH ⇌ R-3-hydroxypalmitoyl-[acyl-carrier protein] + NADP+ in the cytosol. 3-oxoacyl-[acyl-carrier-protein] reductase (n-C16:0) (EC 1.1.1.100), encoded by ETEC_RS06330 or ETEC_RS24805. MetaNetX MNXR68186.
- H+ + Malonyl-[acyl-carrier protein] + Palmitoyl-ACP (n-C16:0ACP) → 3-Oxooctadecanoyl-[acyl-carrier protein] + acyl carrier protein + CO2 in the cytosol. 3-oxoacyl-[acyl-carrier-protein] synthase (n-C18:0) (EC 2.3.1.41), encoded by ETEC_RS06320 and ETEC_RS06340. MetaNetX MNXR79893.
- 3-Oxooctadecanoyl-[acyl-carrier protein] + H+ + NADPH ⇌ (R)-3-Hydroxyoctadecanoyl-[acyl-carrier protein] + NADP+ in the cytosol. 3-oxoacyl-[acyl-carrier-protein] reductase (n-C18:0) (EC 1.1.1.100), encoded by ETEC_RS06330 or ETEC_RS24805. MetaNetX MNXR27735.
- 2-methylpropionyl-ACP,isobutyryl-ACP + H+ + Malonyl-[acyl-carrier protein] → 4-methyl-3-oxo-pentanoyl-ACP + acyl carrier protein + CO2 in the cytosol. 2-methylpropionyl-ACPmalonyl-[acyl-carrier-protein] C-acyltransferase (decarboxylating) (EC 2.3.1.41), encoded by ETEC_RS06340 and ETEC_RS06320. MetaNetX MNXR47568.
- 4-methyl-3-oxo-pentanoyl-ACP + H+ + NADPH ⇌ 4-methyl-3-hydroxy-pentanoyl-ACP + NADP+ in the cytosol. 4-methyl-3-oxo-pentanoyl-ACPNADP+ oxidoreductase (EC 1.1.1.100), encoded by ETEC_RS06330 or ETEC_RS24805. MetaNetX MNXR27684.
- 3-methylbutanoyl-ACP,isovaleryl-ACP + H+ + Malonyl-[acyl-carrier protein] → 5-methyl-3-oxo-hexanoyl-ACP + acyl carrier protein + CO2 in the cytosol. 3-methylbutanoyl-ACPmalonyl-[acyl-carrier-protein] C-acyltransferase (decarboxylating) (EC 2.3.1.41), encoded by ETEC_RS06320 and ETEC_RS06340. MetaNetX MNXR47561.
- 5-methyl-3-oxo-hexanoyl-ACP + H+ + NADPH ⇌ 5-methyl-3-hydroxy-hexanoyl-ACP + NADP+ in the cytosol. 5-methyl-3-oxo-hexanoyl-ACPNADP+ oxidoreductase (EC 1.1.1.100), encoded by ETEC_RS06330 or ETEC_RS24805. MetaNetX MNXR27659.
- 5-methyl-3-hydroxy-hexanoyl-ACP → 5-methyl-trans-hex-2-enoyl-ACP + H2O in the cytosol. 5-methyl-3-hydroxy-hexanoyl-ACP hydro-lyase (EC 4.2.1.59), no gene assigned. MetaNetX MNXR27660.
- 5-methyl-trans-hex-2-enoyl-ACP + H+ + NADH → 5-methyl-hexanoyl-ACP + NAD+ in the cytosol. 5-methyl-trans-hex-2-enoyl-ACPNAD+ oxidoreductase (A-specific) (EC 1.3.1.9), encoded by ETEC_RS07630. MetaNetX MNXR27713.
- 5-methyl-hexanoyl-ACP + H+ + Malonyl-[acyl-carrier protein] → 7-methyl-3-oxo-octanoyl-ACP + acyl carrier protein + CO2 in the cytosol. 5-methyl-hexanoyl-ACPmalonyl-[acyl-carrier-protein] C-acyltransferase (decarboxylating) (EC 2.3.1.41), encoded by ETEC_RS06340 and ETEC_RS06320. MetaNetX MNXR47562.
- 7-methyl-3-oxo-octanoyl-ACP + H+ + NADPH ⇌ 7-methyl-3-hydroxy-octanoyl-ACP + NADP+ in the cytosol. 7-methyl-3-oxo-octanoyl-ACPNADP+ oxidoreductase (EC 1.1.1.100), encoded by ETEC_RS06330 or ETEC_RS24805. MetaNetX MNXR27663.
- 7-methyl-3-hydroxy-octanoyl-ACP → 7-methyl-trans-oct-2-enoyl-ACP + H2O in the cytosol. 7-methyl-3-hydroxy-octanoyl-ACP hydro-lyase (EC 4.2.1.59), no gene assigned. MetaNetX MNXR27664.
- 7-methyl-trans-oct-2-enoyl-ACP + H+ + NADH → 7-methyl-octanoyl-ACP + NAD+ in the cytosol. 7-methyl-trans-oct-2-enoyl-ACPNAD+ oxidoreductase (A-specific) (EC 1.3.1.9), encoded by ETEC_RS07630. MetaNetX MNXR27714.
- 7-methyl-octanoyl-ACP + H+ + Malonyl-[acyl-carrier protein] → 9-methyl-3-oxo-decanoyl-ACP + acyl carrier protein + CO2 in the cytosol. 7-methyl-octanoyl-ACPmalonyl-[acyl-carrier-protein] C-acyltransferase (decarboxylating) (EC 2.3.1.41), encoded by ETEC_RS06320 and ETEC_RS06340. MetaNetX MNXR47563.
- 9-methyl-3-oxo-decanoyl-ACP + H+ + NADPH ⇌ 9-methyl-3-hydroxy-decanoyl-ACP + NADP+ in the cytosol. 9-methyl-3-oxo-decanoyl-ACPNADP+ oxidoreductase (EC 1.1.1.100), encoded by ETEC_RS06330 or ETEC_RS24805. MetaNetX MNXR27667.
- 9-methyl-3-hydroxy-decanoyl-ACP → 9-methyl-trans-dec-2-enoyl-ACP + H2O in the cytosol. 9-methyl-3-hydroxy-decanoyl-ACP hydro-lyase (EC 4.2.1.59), no gene assigned. MetaNetX MNXR27668.
- 9-methyl-trans-dec-2-enoyl-ACP + H+ + NADH → 9-methyl-decanoyl-ACP + NAD+ in the cytosol. 9-methyl-trans-dec-2-enoyl-ACPNAD+ oxidoreductase (A-specific) (EC 1.3.1.9), encoded by ETEC_RS07630. MetaNetX MNXR27715.
- 9-methyl-decanoyl-ACP + H+ + Malonyl-[acyl-carrier protein] → 11-methyl-3-oxo-dodecanoyl-ACP + acyl carrier protein + CO2 in the cytosol. 9-methyl-decanoyl-ACPmalonyl-[acyl-carrier-protein] C-acyltransferase (decarboxylating) (EC 2.3.1.41), encoded by ETEC_RS06320 and ETEC_RS06340. MetaNetX MNXR47564.
- 11-methyl-3-oxo-dodecanoyl-ACP + H+ + NADPH ⇌ 11-methyl-3-hydroxy-dodecanoyl-ACP + NADP+ in the cytosol. 11-methyl-3-oxo-dodecanoyl-ACPNADP+ oxidoreductase (EC 1.1.1.100), encoded by ETEC_RS06330 or ETEC_RS24805. MetaNetX MNXR27671.
- 11-methyl-3-hydroxy-dodecanoyl-ACP → 11-methyl-trans-dodec-2-enoyl-ACP + H2O in the cytosol. 11-methyl-3-hydroxy-dodecanoyl-ACP hydro-lyase (EC 4.2.1.59), no gene assigned. MetaNetX MNXR27672.
- 11-methyl-trans-dodec-2-enoyl-ACP + H+ + NADH → 11-methyl-dodecanoyl-ACP + NAD+ in the cytosol. 11-methyl-trans-dodec-2-enoyl-ACPNAD+ oxidoreductase (A-specific) (EC 1.3.1.9), encoded by ETEC_RS07630. MetaNetX MNXR27716.
- 2-methylbutanoyl-ACP,2-methylbutyryl-ACP + H+ + Malonyl-[acyl-carrier protein] → 4-methyl-3-oxo-hexanoyl-ACP + acyl carrier protein + CO2 in the cytosol. 4-methyl-3-oxo-hexanoyl-ACPmalonyl-[acyl-carrier-protein] C-acyltransferase (decarboxylating) (EC 2.3.1.41), encoded by ETEC_RS06340 and ETEC_RS06320. MetaNetX MNXR47554.
- 4-methyl-3-oxo-hexanoyl-ACP + H+ + NADPH ⇌ 4-methyl-3-hydroxy-hexanoyl-ACP + NADP+ in the cytosol. 4-methyl-3-oxo-hexanoyl-ACPNADP+ oxidoreductase (EC 1.1.1.100), encoded by ETEC_RS06330 or ETEC_RS24805. MetaNetX MNXR27634.
- 4-methyl-3-hydroxy-hexanoyl-ACP → 4-methyl-trans-hex-2-enoyl-ACP + H2O in the cytosol. 4-methyl-3-hydroxy-hexanoyl-ACP hydro-lyase (EC 4.2.1.59), no gene assigned. MetaNetX MNXR27635.
- 4-methyl-trans-hex-2-enoyl-ACP + H+ + NADH → 4-methyl-hexanoyl-ACP + NAD+ in the cytosol. 4-methyl-trans-hex-2-enoyl-ACPNAD+ oxidoreductase (A-specific) (EC 1.3.1.9), encoded by ETEC_RS07630. MetaNetX MNXR27707.
- 4-methyl-hexanoyl-ACP + H+ + Malonyl-[acyl-carrier protein] → 6-methyl-3-oxo-octanoyl-ACP + acyl carrier protein + CO2 in the cytosol. 4-methyl-hexanoyl-ACPmalonyl-[acyl-carrier-protein] C-acyltransferase (decarboxylating) (EC 2.3.1.41), encoded by ETEC_RS06340 and ETEC_RS06320. MetaNetX MNXR47555.
- 6-methyl-3-oxo-octanoyl-ACP + H+ + NADPH ⇌ 6-methyl-3-hydroxy-octanoyl-ACP + NADP+ in the cytosol. 6-methyl-3-oxo-octanoyl-ACPNADP+ oxidoreductase (EC 1.1.1.100), encoded by ETEC_RS06330 or ETEC_RS24805. MetaNetX MNXR27638.
- 6-methyl-3-hydroxy-octanoyl-ACP → 6-methyl-trans-oct-2-enoyl-ACP + H2O in the cytosol. 6-methyl-3-hydroxy-octanoyl-ACP hydro-lyase (EC 4.2.1.59), no gene assigned. MetaNetX MNXR27639.
- 6-methyl-trans-oct-2-enoyl-ACP + H+ + NADH → 6-methyl-octanoyl-ACP + NAD+ in the cytosol. 6-methyl-trans-oct-2-enoyl-ACPNAD+ oxidoreductase (A-specific) (EC 1.3.1.9), encoded by ETEC_RS07630. MetaNetX MNXR27708.
- 6-methyl-octanoyl-ACP + H+ + Malonyl-[acyl-carrier protein] → 8-methyl-3-oxo-decanoyl-ACP + acyl carrier protein + CO2 in the cytosol. 6-methyl-octanoyl-ACPmalonyl-[acyl-carrier-protein] C-acyltransferase (decarboxylating) (EC 2.3.1.41), encoded by ETEC_RS06340 and ETEC_RS06320. MetaNetX MNXR47556.
- 8-methyl-3-oxo-decanoyl-ACP + H+ + NADPH ⇌ 8-methyl-3-hydroxy-decanoyl-ACP + NADP+ in the cytosol. 8-methyl-3-oxo-decanoyl-ACPNADP+ oxidoreductase (EC 1.1.1.100), encoded by ETEC_RS24805 or ETEC_RS06330. MetaNetX MNXR27642.
- 8-methyl-3-hydroxy-decanoyl-ACP → 8-methyl-trans-dec-2-enoyl-ACP + H2O in the cytosol. 8-methyl-3-hydroxy-decanoyl-ACP hydro-lyase (EC 4.2.1.59), no gene assigned. MetaNetX MNXR27643.
- 8-methyl-trans-dec-2-enoyl-ACP + H+ + NADH → 8-methyl-decanoyl-ACP + NAD+ in the cytosol. 8-methyl-trans-dec-2-enoyl-ACPNAD+ oxidoreductase (A-specific) (EC 1.3.1.9), encoded by ETEC_RS07630. MetaNetX MNXR27709.
- 8-methyl-decanoyl-ACP + H+ + Malonyl-[acyl-carrier protein] → 10-methyl-3-oxo-dodecanoyl-ACP + acyl carrier protein + CO2 in the cytosol. 8-methyl-decanoyl-ACPmalonyl-[acyl-carrier-protein] C-acyltransferase (decarboxylating) (EC 2.3.1.41), encoded by ETEC_RS06340 and ETEC_RS06320. MetaNetX MNXR47557.
- 10-methyl-3-oxo-dodecanoyl-ACP + H+ + NADPH ⇌ 10-methyl-3-hydroxy-dodecanoyl-ACP + NADP+ in the cytosol. 10-methyl-3-oxo-dodecanoyl-ACPNADP+ oxidoreductase (EC 1.1.1.100), encoded by ETEC_RS24805 or ETEC_RS06330. MetaNetX MNXR27646.
- 10-methyl-3-hydroxy-dodecanoyl-ACP → 10-methyl-trans-dodec-2-enoyl-ACP + H2O in the cytosol. 10-methyl-3-hydroxy-dodecanoyl-ACP hydro-lyase (EC 4.2.1.59), no gene assigned. MetaNetX MNXR27647.
- 10-methyl-trans-dodec-2-enoyl-ACP + H+ + NADH → 10-methyl-dodecanoyl-ACP + NAD+ in the cytosol. 10-methyl-trans-dodec-2-enoyl-ACPNAD+ oxidoreductase (A-specific) (EC 1.3.1.9), encoded by ETEC_RS07630. MetaNetX MNXR27710.
- 4-methyl-pentanoyl-ACP + H+ + Malonyl-[acyl-carrier protein] → 6-methyl-3-oxo-heptanoyl-ACP + acyl carrier protein + CO2 in the cytosol. 4-methyl-pentanoyl-ACPmalonyl-[acyl-carrier-protein] C-acyltransferase (decarboxylating) (EC 2.3.1.41), encoded by ETEC_RS06340 and ETEC_RS06320. MetaNetX MNXR47569.
- 6-methyl-3-oxo-heptanoyl-ACP + H+ + NADPH ⇌ 6-methyl-3-hydroxy-heptanoyl-ACP + NADP+ in the cytosol. 6-methyl-3-oxo-heptanoyl-ACPNADP+ oxidoreductase (EC 1.1.1.100), encoded by ETEC_RS06330 or ETEC_RS24805. MetaNetX MNXR27688.
- Butyryl-ACP (n-C4:0ACP) + H+ + Malonyl-[acyl-carrier protein] → 3-Oxohexanoyl-[acyl-carrier protein] + acyl carrier protein + CO2 in the cytosol. 3-oxoacyl-[acyl-carrier-protein] synthase (n-C6:0) (EC 2.3.1.41), encoded by (ETEC_RS06340 and ETEC_RS06320) or ETEC_RS13370. MetaNetX MNXR81385.
- 3-Oxohexanoyl-[acyl-carrier protein] + H+ + NADPH ⇌ (R)-3-Hydroxyhexanoyl-[acyl-carrier protein] + NADP+ in the cytosol. 3-oxoacyl-[acyl-carrier-protein] reductase (n-C6:0) (EC 1.1.1.100), encoded by ETEC_RS06330 or ETEC_RS24805. MetaNetX MNXR68190.
- 6-methyl-heptanoyl-ACP + H+ + Malonyl-[acyl-carrier protein] → 8-methyl-3-oxo-nonanoyl-ACP + acyl carrier protein + CO2 in the cytosol. 6-methyl-heptanoyl-ACPmalonyl-[acyl-carrier-protein] C-acyltransferase (decarboxylating) (EC 2.3.1.41), encoded by ETEC_RS06320 and ETEC_RS06340. MetaNetX MNXR47570.
- 8-methyl-3-oxo-nonanoyl-ACP + H+ + NADPH ⇌ 8-methyl-3-hydroxy-nonanoyl-ACP + NADP+ in the cytosol. 8-methyl-3-oxo-nonanoyl-ACPNADP+ oxidoreductase (EC 1.1.1.100), encoded by ETEC_RS06330 or ETEC_RS24805. MetaNetX MNXR27692.
- H+ + Hexanoyl-ACP (n-C6:0ACP) + Malonyl-[acyl-carrier protein] → 3-Oxooctanoyl-[acyl-carrier protein] + acyl carrier protein + CO2 in the cytosol. 3-oxoacyl-[acyl-carrier-protein] synthase (n-C8:0) (EC 2.3.1.41), encoded by (ETEC_RS06340 and ETEC_RS06320) or ETEC_RS13370. MetaNetX MNXR81386.
- 3-Oxooctanoyl-[acyl-carrier protein] + H+ + NADPH ⇌ (R)-3-Hydroxyoctanoyl-[acyl-carrier protein] + NADP+ in the cytosol. 3-oxoacyl-[acyl-carrier-protein] reductase (n-C8:0) (EC 1.1.1.100), encoded by ETEC_RS24805 or ETEC_RS06330. MetaNetX MNXR68191.
- 8-methyl-nonanoyl-ACP + H+ + Malonyl-[acyl-carrier protein] → 10-methyl-3-oxo-undecanoyl-ACP + acyl carrier protein + CO2 in the cytosol. 8-methyl-nonanoyl-ACPmalonyl-[acyl-carrier-protein] C-acyltransferase (decarboxylating) (EC 2.3.1.41), encoded by ETEC_RS06340 and ETEC_RS06320. MetaNetX MNXR47571.
- 10-methyl-3-oxo-undecanoyl-ACP + H+ + NADPH ⇌ 10-methyl-3-hydroxy-undecanoyl-ACP + NADP+ in the cytosol. 10-methyl-3-oxo-undecanoyl-ACPNADP+ oxidoreductase (EC 1.1.1.100), encoded by ETEC_RS24805 or ETEC_RS06330. MetaNetX MNXR27696.
- Acetyl-ACP + H+ + Malonyl-[acyl-carrier protein] → acyl carrier protein + Acetoacetyl-ACP + CO2 in the cytosol. beta-ketoacyl-ACP synthase (EC 2.3.1.41), encoded by (ETEC_RS06340 and ETEC_RS06320) or ETEC_RS13370. MetaNetX MNXR83172.
- Acetoacetyl-ACP + H+ + NADPH ⇌ (3R)-3-Hydroxyacyl-[acyl-carrier protein] + NADP+ in the cytosol. 3-oxoacyl-[acyl-carrier-protein] reductase (n-C4:0) (EC 1.1.1.100), encoded by ETEC_RS24805 or ETEC_RS06330. MetaNetX MNXR74285.
- 10-methyl-trans-undec-2-enoyl-ACP + H+ + NADH → 10-methyl-undecanoyl-ACP + NAD+ in the cytosol. 10-methyl-trans-undec-2-enoyl-ACPNAD+ oxidoreductase (A-specific) (EC 1.3.1.9), encoded by ETEC_RS07630. MetaNetX MNXR27722.
- H+ + NADH + trans-Dodec-2-enoyl-[acyl-carrier protein] → Dodecanoyl-ACP (n-C12:0ACP) + NAD+ in the cytosol. enoyl-[acyl-carrier-protein] reductase (NADH) (n-C12:0) (EC 1.3.1.9), encoded by ETEC_RS07630. MetaNetX MNXR68770.
- 12-methyl-trans-tridec-2-enoyl-ACP + H+ + NADH → 12-methyl-tridecanoyl-ACP + NAD+ in the cytosol. 12-methyl-trans-tridec-2-enoyl-ACPNAD+ oxidoreductase (A-specific) (EC 1.3.1.9), encoded by ETEC_RS07630. MetaNetX MNXR27723.
- H+ + NADH + trans-Tetradec-2-enoyl-[acyl-carrier protein] → Myristoyl-ACP (n-C14:0ACP) + NAD+ in the cytosol. enoyl-[acyl-carrier-protein] reductase (NADH) (n-C14:0) (EC 1.3.1.9), encoded by ETEC_RS07630. MetaNetX MNXR68773.
- 14-methyl-trans-pentadec-2-enoyl-ACP + H+ + NADH → 14-methyl-pentadecanoyl-ACP + NAD+ in the cytosol. 14-methyl-trans-pentadec-2-enoyl-ACPNAD+ oxidoreductase (A-specific) (EC 1.3.1.9), encoded by ETEC_RS07630. MetaNetX MNXR27724.
- H+ + NADH + trans-Hexadec-2-enoyl-[acyl-carrier protein] → NAD+ + Palmitoyl-ACP (n-C16:0ACP) in the cytosol. enoyl-[acyl-carrier-protein] reductase (NADH) (n-C16:0) (EC 1.3.1.9), encoded by ETEC_RS07630. MetaNetX MNXR74372.
- H+ + NADH + trans-octadec-2-enoyl-[acyl-carrier protein] → NAD+ + Octadecanoyl-ACP (n-C18:0ACP) in the cytosol. enoyl-[acyl-carrier-protein] reductase (NADH) (n-C18:0) (EC 1.3.1.9), encoded by ETEC_RS07630. MetaNetX MNXR27738.
- But-2-enoyl-[acyl-carrier protein] + H+ + NADH → Butyryl-ACP (n-C4:0ACP) + NAD+ in the cytosol. enoyl-[acyl-carrier-protein] reductase (NADH) (n-C4:0) (EC 1.3.1.9), encoded by ETEC_RS07630.
- 4-methyl-trans-pent-2-enoyl-ACP + H+ + NADH → 4-methyl-pentanoyl-ACP + NAD+ in the cytosol. 4-methyl-trans-pent-2-enoyl-ACPNAD+ oxidoreductase (A-specific) (EC 1.3.1.9), encoded by ETEC_RS07630. MetaNetX MNXR27719.
- H+ + NADH + trans-Hex-2-enoyl-[acyl-carrier protein] → Hexanoyl-ACP (n-C6:0ACP) + NAD+ in the cytosol. enoyl-[acyl-carrier-protein] reductase (NADH) (n-C6:0) (EC 1.3.1.9), encoded by ETEC_RS07630. MetaNetX MNXR68780.
- 6-methyl-trans-hept-2-enoyl-ACP + H+ + NADH → 6-methyl-heptanoyl-ACP + NAD+ in the cytosol. 6-methyl-trans-hept-2-enoyl-ACPNAD+ oxidoreductase (A-specific) (EC 1.3.1.9), encoded by ETEC_RS07630. MetaNetX MNXR27720.
- H+ + NADH + trans-Oct-2-enoyl-[acyl-carrier protein] → NAD+ + Octanoyl-ACP (n-C8:0ACP) in the cytosol. enoyl-[acyl-carrier-protein] reductase (NADH) (n-C8:0) (EC 1.3.1.9), encoded by ETEC_RS07630. MetaNetX MNXR68782.
- 8-methyl-trans-non-2-enoyl-ACP + H+ + NADH → 8-methyl-nonanoyl-ACP + NAD+ in the cytosol. 8-methyl-trans-non-2-enoyl-ACPNAD+ oxidoreductase (A-specific) (EC 1.3.1.9), encoded by ETEC_RS07630. MetaNetX MNXR27721.
- 2-Methylprop-2-enoyl-CoA + H2O → (S)-3-Hydroxyisobutyryl-CoA in the cytosol. 3-hydroxyacyl-CoA dehydratase (3-hydroxyisobutyryl-CoA) (EC 4.2.1.17), encoded by ETEC_RS13455 or ETEC_RS22365. MetaNetX MNXR32870.
- (R)-3-hydroxybutanoyl-CoA(4-) ⇌ crotonoyl-CoA(4-) + H2O in the cytosol. 3-hydroxyacyl-CoA ((R)-3-hydroxybutanoyl-CoA) (EC 4.2.1.55), encoded by ETEC_RS24795. MetaNetX MNXR154.
- (S)-3-hydroxybutanoyl-CoA(4-) ⇌ crotonoyl-CoA(4-) + H2O in the cytosol. 3-hydroxyacyl-CoA dehydratase (3-hydroxybutanoyl-CoA) (EC 4.2.1.17), encoded by ETEC_RS22365 or ETEC_RS13455. MetaNetX MNXR1863.
- 2-methylcrotonoyl-CoA(4-) + H2O ⇌ (2S,3S)-3-hydroxy-2-methylbutanoyl-CoA(4-) in the cytosol. 2-Methylprop-2-enoyl-CoA (2-Methylbut-2-enoyl-CoA) (EC 4.2.1.17), encoded by ETEC_RS22365 or ETEC_RS13455. MetaNetX MNXR1873.
- (2S,3S)-3-hydroxy-2-methylbutanoyl-CoA(4-) + NAD+ ⇌ 2-methylacetoacetyl-CoA(4-) + H+ + NADH in the cytosol. 3-hydroxyacyl-CoA dehydrogenase (2-Methylacetoacetyl-CoA) (EC 1.1.1.35), encoded by ((ETEC_RS22365 or ETEC_RS13455) and unknown gene) or (ETEC_RS22365 or ETEC_RS13455). MetaNetX MNXR2909.
- ATP + CoA + tetradecanoate (n-C14:0) → AMP + Diphosphate + Tetradecanoyl-CoA (n-C14:0CoA) in the cytosol. Fatty-Acid- Coenzyme A Ligase (Tetradecanoate) (EC 6.2.1.3), encoded by WP_001295492.1 or ETEC_RS09990.
- ATP + CoA + Hexadecanoate (n-C16:0) → AMP + Palmitoyl-CoA (n-C16:0CoA) + Diphosphate in the cytosol. C160 Fatty Acid Activation (EC 6.2.1.3), encoded by ETEC_RS09990 or WP_001295492.1.
- ATP + CoA + Hexadecenoate (n-C16:1) ⇌ AMP + Hexadecenoyl-CoA (n-C16:1CoA) + Diphosphate in the cytosol. Fatty-Acid- Coenzyme A Ligase (Hexadecenoate), encoded by WP_001295492.1 or ETEC_RS09990. MetaNetX MNXR99156.
- ATP + CoA + octadecanoate (n-C18:0) → AMP + Diphosphate + Stearoyl-CoA (n-C18:0CoA) in the cytosol. C180 Fatty Acid Activation (EC 6.2.1.3), encoded by WP_001295492.1 or ETEC_RS09990.
- ATP + CoA + octadecenoate (n-C18:1) → AMP + Octadecenoyl-CoA (n-C18:1CoA) + Diphosphate in the cytosol. C181 Fatty Acid Activation (EC 6.2.1.3), encoded by ETEC_RS09990 or WP_001295492.1.
- ATP + CoA + Fatty acid (Anteiso-C15:0) ⇌ fa4coa,Anteiso-C15:0 CoA Anteisopentadecanoyl-CoA + AMP + Diphosphate in the cytosol. fatty-acid--CoA ligase (ANTEISO15) (EC 6.2.1.3), encoded by ETEC_RS09990 or WP_001295492.1. MetaNetX MNXR27602.
- ATP + CoA + Fatty acid (Anteiso-C17:0) ⇌ fa12coa,Anteiso-C17:0 CoA Anteisoheptadecanoyl-CoA + AMP + Diphosphate in the cytosol. fatty-acid--CoA ligase (ANTEISO17) (EC 6.2.1.3), encoded by WP_001295492.1 or ETEC_RS09990. MetaNetX MNXR27605.
- ATP + CoA + Fatty acid (Iso-C14:0) ⇌ AMP + fa1coa,Iso-C14:0 CoA Isotetradecanoyl-CoA + Diphosphate in the cytosol. fatty-acid--CoA ligase (ISO14) (EC 6.2.1.3), encoded by ETEC_RS09990 or WP_001295492.1. MetaNetX MNXR27601.
- ATP + CoA + Fatty acid (Iso-C15:0) ⇌ AMP + fa3coa,Iso-C15:0 CoA Isopentadecanoyl-CoA + Diphosphate in the cytosol. fatty-acid--CoA ligase (ISO15) (EC 6.2.1.3), encoded by WP_001295492.1 or ETEC_RS09990. MetaNetX MNXR27603.
- ATP + CoA + Fatty acid (iso-C16:0) ⇌ AMP + fa6coa,Iso-C16:0 CoA Isohexadecanoyl-CoA + Diphosphate in the cytosol. fatty-acid--CoA ligase (ISO16) (EC 6.2.1.3), encoded by WP_001295492.1 or ETEC_RS09990. MetaNetX MNXR27604.
- ATP + CoA + Fatty acid (Iso-C17:0) ⇌ AMP + fa11coa, Iso-C17:0 CoA Isoheptadecanoyl-CoA + Diphosphate in the cytosol. fatty-acid--CoA ligase (ISO17) (EC 6.2.1.3), encoded by WP_001295492.1 or ETEC_RS09990. MetaNetX MNXR27606.
- Acetoacetyl-CoA + H+ + NADH ⇌ (S)-3-hydroxybutanoyl-CoA(4-) + NAD+ in the cytosol. 3-hydroxyacyl-CoA dehydrogenase (acetoacetyl-CoA) (EC 1.1.1.35), encoded by (unknown gene and (ETEC_RS13455 or ETEC_RS22365)) or (ETEC_RS22365 or ETEC_RS13455). MetaNetX MNXR2899.
- 3-Oxohexanoyl-CoA + H+ + NADH ⇌ (S)-3-Hydroxyhexanoyl-CoA + NAD+ in the cytosol. 3-hydroxyacyl-CoA dehydrogenase (3-oxohexanoyl-CoA) (EC 1.1.1.35), encoded by ((ETEC_RS22365 or ETEC_RS13455) and unknown gene) or (ETEC_RS22365 or ETEC_RS13455). MetaNetX MNXR2901.
- 3-Oxooctanoyl-CoA + H+ + NADH ⇌ (S)-3-Hydroxyoctanoyl-CoA + NAD+ in the cytosol. 3-hydroxyacyl-CoA dehydrogenase (3-oxooctanoyl-CoA) (EC 1.1.1.35), encoded by (unknown gene and (ETEC_RS22365 or ETEC_RS13455)) or (ETEC_RS13455 or ETEC_RS22365). MetaNetX MNXR2902.
- (S)-3-Hydroxyoctanoyl-CoA ⇌ H2O + trans-Oct-2-enoyl-CoA in the cytosol. 3-hydroxyacyl-CoA dehydratase (3-hydroxyoctanoyl-CoA) (EC 4.2.1.17), encoded by ETEC_RS13455 or ETEC_RS22365. MetaNetX MNXR1867.
- 3-Oxodecanoyl-CoA + H+ + NADH ⇌ (S)-3-Hydroxydecanoyl-CoA + NAD+ in the cytosol. 3-hydroxyacyl-CoA dehydrogenase (3-oxodecanoyl-CoA) (EC 1.1.1.35), encoded by (unknown gene and (ETEC_RS22365 or ETEC_RS13455)) or (ETEC_RS13455 or ETEC_RS22365). MetaNetX MNXR2903.
- (S)-3-Hydroxydecanoyl-CoA ⇌ trans-Dec-2-enoyl-CoA + H2O in the cytosol. 3-hydroxyacyl-CoA dehydratase (3-hydroxydecanoyl-CoA) (EC 4.2.1.17), encoded by ETEC_RS13455 or ETEC_RS22365. MetaNetX MNXR1868.
- 3-Oxododecanoyl-CoA + H+ + NADH ⇌ (S)-3-Hydroxydodecanoyl-CoA + NAD+ in the cytosol. 3-hydroxyacyl-CoA dehydrogenase (3-oxododecanoyl-CoA) (EC 1.1.1.35), encoded by (unknown gene and (ETEC_RS22365 or ETEC_RS13455)) or (ETEC_RS22365 or ETEC_RS13455). MetaNetX MNXR2904.
- (S)-3-Hydroxydodecanoyl-CoA ⇌ trans-Dodec-2-enoyl-CoA + H2O in the cytosol. 3-hydroxyacyl-CoA dehydratase (3-hydroxydodecanoyl-CoA) (EC 4.2.1.17), encoded by ETEC_RS13455 or ETEC_RS22365. MetaNetX MNXR1869.
- 3-Oxotetradecanoyl-CoA + H+ + NADH ⇌ (S)-3-Hydroxytetradecanoyl-CoA + NAD+ in the cytosol. 3-hydroxyacyl-CoA dehydrogenase (3-oxotetradecanoyl-CoA) (EC 1.1.1.35), encoded by (unknown gene and (ETEC_RS22365 or ETEC_RS13455)) or (ETEC_RS22365 or ETEC_RS13455). MetaNetX MNXR2905.
- (S)-3-Hydroxytetradecanoyl-CoA ⇌ H2O + trans-Tetradec-2-enoyl-CoA in the cytosol. 3-hydroxyacyl-CoA dehydratase (3-hydroxytetradecanoyl-CoA) (EC 4.2.1.17), encoded by ETEC_RS22365 or ETEC_RS13455. MetaNetX MNXR1870.
- 3-oxopalmitoyl-CoA(4-) + H+ + NADH ⇌ (S)-3-Hydroxyhexadecanoyl-CoA + NAD+ in the cytosol. 3-hydroxyacyl-CoA dehydrogenase (3-oxohexadecanoyl-CoA) (EC 1.1.1.35), encoded by ((ETEC_RS13455 or ETEC_RS22365) and unknown gene) or (ETEC_RS13455 or ETEC_RS22365). MetaNetX MNXR2906.
- (S)-3-Hydroxyhexadecanoyl-CoA ⇌ H2O + trans-Hexadec-2-enoyl-CoA in the cytosol. 3-hydroxyacyl-CoA dehydratase (3-hydroxyhexadecanoyl-CoA) (EC 4.2.1.17), encoded by ETEC_RS13455 or ETEC_RS22365. MetaNetX MNXR1871.
- (3S)-3-Hydroxyadipyl-CoA + NAD+ → H+ + NADH + 3-Oxoadipyl-CoA in the cytosol. 3-hydroxyadipyl-CoA dehydrogenase (NADH) (EC 1.1.1.35), encoded by ((ETEC_RS13455 or ETEC_RS22365) and unknown gene) or (ETEC_RS13455 or ETEC_RS22365). MetaNetX MNXR60328.
- docosanoylcoa + H2O ⇌ CoA + Behenic acid + H+ in the cytosol. Palmitoyl Coenzyme A Hydrolase, encoded by ETEC_RS02220 or ETEC_RS12480. MetaNetX MNXR103463.
- H2O + tetracosanoyl-CoA (n-C24:0CoA) ⇌ CoA + H+ + lignocerate in the cytosol. Palmitoyl Coenzyme A Hydrolase (EC 3.1.2.2), encoded by ETEC_RS12480 or ETEC_RS02220.
- H2O + nervonyl coenzyme A ⇌ CoA + H+ + nervonate in the cytosol. RE3237, encoded by ETEC_RS12480 or ETEC_RS02220. MetaNetX MNXR103843.
- 11-cis-eicosenoyl-CoA + H2O ⇌ Eicosenoic acid + CoA + H+ in the cytosol. RE3238, encoded by ETEC_RS12480 or ETEC_RS02220. MetaNetX MNXR103844.
- cis-13-docosenoyl-CoA + H2O ⇌ CoA + docosenoic acid (C22:1) + H+ in the cytosol. RE3239, encoded by ETEC_RS02220 or ETEC_RS12480. MetaNetX MNXR103845.

Genes: ETEC_RS06330, ETEC_RS24805, ETEC_RS06340, ETEC_RS06320, ETEC_RS13370, ETEC_RS07630, ETEC_RS22365, ETEC_RS13455, ETEC_RS24795, WP_001295492.1, ETEC_RS09990, ETEC_RS02220, ETEC_RS12480